A KEGG organism pathway
Organism: Leptospira interrogans serovar Lai IPAV (Prokaryotes > Bacteria > Spirochaetota > Leptospira)
Projected from a reference pathway through KEGG orthologs, so not all of it need apply to this organism.

[Reactions]
* beta-Alanine => Pantothenate. ATP + (R)-Pantoate + beta-Alanine <=> AMP + Diphosphate + Pantothenate (R02473, EC 6.3.2.1). Catalysed by pantoate--beta-alanine ligase: panC (LIF_A2059).
* L-Aspartate => beta-Alanine. L-Aspartate <=> beta-Alanine + CO2 (R00489, EC 4.1.1.11). Catalysed by aspartate 1-decarboxylase: panD (LIF_A1398).
* 3-Aminopropanal => beta-Alanine. 3-Aminopropanal + NAD+ + H2O <=> beta-Alanine + NADH + H+ (R00904, EC 1.2.1.3). Catalysed by aldehyde dehydrogenase (NAD+): putA (LIF_A0712).
* 4-Aminobutyraldehyde => 4-Aminobutanoate. 4-Aminobutyraldehyde + NAD+ + H2O <=> 4-Aminobutanoate + NADH + H+ (R02549, EC 1.2.1.3). Catalysed by aldehyde dehydrogenase (NAD+): putA.

This pathway is beta-Alanine metabolism - Leptospira interrogans serovar Lai IPAV.
KEGG pathway lie00410
Class: Metabolism > Metabolism of other amino acids
